combine_halo_meta100_iJO1366_gap_fill_with_core_biomass_without_missing_genes (Halo-GEM): Reactions with no subsystem (part 1 of 2)
Organism: an organism that the file does not name
412 reactions and 506 genes.

reaction | equation | compartment | EC | gene rule | PMID
L-iditol dehydrogenase;L-iditol 2-dehydrogenase | L-iditol + NAD+ ⇌ keto-L-sorbose + NADH + H+ | cytosol | 1.1.1.14 | g3531 | -
3',5'-nucleoside bisphosphate phosphatase | Nucleoside-3-5-bisphosphate + H2O → Nucleoside-Monophosphates + phosphate | cytosol | 3.1.3.97 | g2723 | -
inosinate nucleosidase | IMP + H2O → ribose-5-phosphate + hypoxanthine | cytosol | 3.2.2.12 | g3935 | -
isopentenol kinase | ATP + isopentenol → ADP + dimethylallyl phosphate + H+ | cytosol | - | g2153 | -
flavin prenyltransferase;FMN prenyltransferase | dimethylallyl phosphate + FMNH2 → prenylated FMNH2 + phosphate | cytosol | 2.5.1.129 | g3552 | -
glyoxalase III | glyoxal + H2O → glycolate + H+ | cytosol | - | g1200 | -
glycolate dehydrogenase | ETR-Quinones + glycolate → ETR-Quinols + glyoxylate | cytosol | 1.1.99.14 | g1104 or g1105 or g1103 | -
periplasmic protein-L-methionine-(R)-S-oxide reductase | ETR-Quinols + (2S)-2-amino-4-[(R)-methylsulfinyl]butanoic acid residue → ETR-Quinones + Protein-L-methionine + H2O | cytosol | - | g2776 or g2775 | -
choline dehydrogenase | choline + ETR-Quinones → betaine aldehyde + ETR-Quinols | cytosol | 1.1.99.1 | g0164 | -
periplasmic protein-L-methionine-(S)-S-oxide reductase | ETR-Quinols + (2S)-2-amino-4-[(S)-methylsulfinyl]butanoic acid residue → ETR-Quinones + Protein-L-methionine + H2O | cytosol | - | g2776 or g2775 | -
(S)-2-hydroxybutanoate dehydrogenase | (S)-2-hydroxybutanoate + ETR-Quinones → 2-oxobutanoate + ETR-Quinols | cytosol | - | g3828 or g2000 | -
D-amino acid dehydrogenase;D-amino-acid:quinone oxidoreductase (deaminating) | D-Amino-Acids + ETR-Quinones + H2O → 2-Oxo-carboxylates + ammonium + ETR-Quinols | cytosol | 1.4.5.1 | g1490 | -
betaine aldehyde dehydrogenase | betaine aldehyde hydrate + ETR-Quinones → glycine betaine + ETR-Quinols + H+ | cytosol | - | g0164 | -
quinone oxidoreductase;quinone reductase;NAD(P)H:quinone oxidoreductase;NAD(P)H dehydrogenase (quinone) | ETR-Quinones + NADH-P-OR-NOP + H+ → ETR-Quinols + NAD(P)+ | cytosol | 1.6.5.2 | g0732 | -
UDP-N-acetylgalactosamine 6-dehydrogenase | UDP-N-acetyl-alpha-D-galactosamine + 2 NAD(P)+ + H2O → UDP-N-acetyl-alpha-D-galactosaminouronate + 2 NADH-P-OR-NOP + 3 H+ | cytosol | - | g0567 | -
Dihydropteridine reductase;dihydropteridine reductase | Dihydropteridine + NADH-P-OR-NOP + H+ → Tetrahydropteridine + NAD(P)+ | cytosol | 1.5.1.34 | g0151 | -
ketimine reductase | 3,4-dehydrothiomorpholine-3-carboxylate + NADH-P-OR-NOP + 2 H+ → NAD(P)+ + thiomorpholine-3-carboxylate | cytosol | 1.5.1.25 | g2628 | -
nitric oxide dioxygenase | NADH-P-OR-NOP + 2 nitric oxide + 2 oxygen → NAD(P)+ + 2 nitrate + H+ | cytosol | 1.14.12.17 | g0151 | -
protein-methionine-S-oxide reductase | Ox-Thioredoxin + Protein-L-methionine + H2O ⇌ (2S)-2-amino-4-[(R)-methylsulfinyl]butanoic acid residue + Red-Thioredoxin | cytosol | 1.8.4.12 | g3104 or g0617 | -
protein-methionine-S-oxide reductase | (2S)-2-amino-4-[(S)-methylsulfinyl]butanoic acid residue + Red-Thioredoxin → Ox-Thioredoxin + Protein-L-methionine + H2O | cytosol | 1.8.4.11 | g3879 or g0886 | -
peroxiredoxin;lipid hydroperoxide peroxidase;thiol peroxidase | Alkyl-Hydro-Peroxides + Red-Thioredoxin → Alcohols + Ox-Thioredoxin + H2O | cytosol | 1.11.1.15 | g2872 or g2989 or g1168 | -
methionine-S-sulfoxide reductase;methionine sulfoxide reductase | L-methionine-(S)-S-oxide + Red-Thioredoxin → L-methionine + Ox-Thioredoxin + H2O | cytosol | 1.8.4.13 | g3879 or g0886 | -
Protein_synthesis | 0.295792 L-arginine + 0.241055 L-asparagine + 0.09158 L-cysteine + 0.26316 L-glutamine + 0.26316 L-glutamate + 0.612638 glycine + 0.094738 L-histidine + 0.290529 L-isoleucine + 0.513689 L-alanine + 0.241055 L-aspartate + 0.450531 L-leucine + 0.343161 L-lysine + 0.153686 L-methionine + 0.185265 L-phenylalanine + 0.221055 L-proline + 0.215792 L-serine + 0.253687 L-threonine + 0.056843 L-tryptophan + 0.137896 L-tyrosine + 0.423162 L-valine → protein | cytosol | - | - | -
Biomass_v1 | 0.000223 10-Formyltetrahydrofolate + 0.000223 3-(all-trans-octaprenyl)benzene-1,2-diol + 2.6e-05 [2Fe-2S] iron-sulfur cluster + 53.95 ATP + 2e-06 biotin + 0.000576 CoA + 0.00026 [4Fe-4S] iron-sulfur cluster + 5.5e-05 Undecaprenyl diphosphate + 0.013894 Two disacharide linked murein units, pentapeptide crosslinked tetrapeptide (A2pm->D-ala) (middle of chain) + 0.000223 FAD + 0.000223 5-10-Methylenetetrahydrofolate + 0.000447 NADP+ + 0.001831 NAD+ + 0.000223 ferroheme b + 0.000223 pyridoxal 5'-phosphate + 0.000223 riboflavin + 0.000223 S-Adenosyl-L-methionine + 0.000223 siroheme + 0.000223 Tetrahydrofolate + 0.000223 thiamine diphosphate + 48.6015 H2O + 0.000122 Bis-molybdopterin guanine dinucleotide + DNA + ions + Lipids c + protein + RNA c → 53.95 ADP + 0.773903 diphosphate + 53.95 H+ + 53.9457 phosphate | cytosol | - | - | -
2-keto-4-hydroxyglutarate aldolase | (4S)-4-hydroxy-2-oxoglutarate ⇌ glyoxylate + pyruvate | cytosol | 4.1.3.42 | g3429 | -
glycolate:cation symporter | Glycolate [extracellular space] + Na+ [extracellular space] ⇌ glycolate [cytosol] + Na+ [cytosol] | several | - | g1123 | -
tRNA cmo5U34 methyltransferase | 5-oxyacetylU34-tRNA + S-Adenosyl-L-methionine → 5-methoxycarbonylmethoxyU34-tRNA + S-adenosyl-L-homocysteine | cytosol | - | g0479 | -
tRNA (5-methoxycarbonylmethoxyuridine)-ribose methyltransferase | 5-methoxycarbonylmethoxyU34-tRNA + S-Adenosyl-L-methionine → S-adenosyl-L-homocysteine + H+ + a 5-(methoxycarbonylmethoxy)-2'-O-methyluridine34 in tRNA | cytosol | - | g1873 | -
D-ribulose 5-phosphate 1-dehydrogenase | NADH + H+ + D-ribulose 5-phosphate → 1-deoxy-D-xylulose 5-phosphate + NAD+ + H2O | cytosol | - | g2328 | -
isobutyraldehyde reductase | isobutanal + NADPH + H+ → isobutanol + NADP+ | cytosol | - | g0803 | -
tRNA threonylcarbamoyladenosine dehydratase | ATP + N6-L-threonylcarbamoyladenine37-tRNAs → ADP + Cyclic-N6-threonylcarbamoyl-A37-tRNAs + H+ + phosphate | cytosol | - | g2547 | -
tRNA m6t6A37 methyltransferase | N6-L-threonylcarbamoyladenine37-tRNAs + S-Adenosyl-L-methionine → S-adenosyl-L-homocysteine + N6-met-threonylcarbamoyl-A37-tRNAs + H+ | cytosol | - | g1147 | -
phenylacetyl-CoA thioesterase | phenylacetyl-CoA + H2O → CoA + phenylacetate + H+ | cytosol | - | g1631 | -
m7GTP pyrophosphatase | m7GTP + H2O → N7-methylguanosine 5'-phosphate + diphosphate + H+ | cytosol | - | g0326 | -
xanthosine-5'-phosphate:ammonia ligase (AMP-forming) | ammonium + ATP + XMP → AMP + GMP + diphosphate + 2 H+ | cytosol | - | g2742 | -
EF-P-Lys34 hydroxylase | 3-methylcrotonoyl-CoA-carboxylase-lysine + NADPH + oxygen + H+ → EF-P-lysyl-hydroxylysine + NADP+ + H2O | cytosol | - | g3292 | -
23S rRNA m7G2069 methyltransferase | 23S-rRNA-guanine-2069 + S-Adenosyl-L-methionine → 23S-rRNA-N7-methylguanine-2069 + S-adenosyl-L-homocysteine | cytosol | 2.1.1.264 | g3096 or g3095 | -
16S rRNA m2G1516 methyltransferase | 16S-rRNA-guanine1516 + S-Adenosyl-L-methionine → 16S-rRNA-N2methylguanine1516 + S-adenosyl-L-homocysteine + H+ | cytosol | 2.1.1.242 | g1132 | -
(S)-NADHX dehydratase | ADP + (S)-NADHX → AMP + NADH + H+ + phosphate | cytosol | 4.2.1.136 | g0435 | -
FMN dependent NADH:quinone reductase, | NADH + H+ + 2 Quinones → NAD+ + 2 Semiquinones | cytosol | - | g0727 | -
4-hydroxy-L-threonine aldolase | 4-hydroxy-L-threonine ⇌ glycolaldehyde + glycine | cytosol | - | g2818 | -
3-phosphohydroxypyruvate phosphatase | 3-phosphooxypyruvate + H2O → hydroxypyruvate + phosphate | cytosol | - | g2995 | -
CTP:2,3,4-saturated L-phosphatidate cytidylyltransferase | 2-3-4-Saturated-L-Phosphatidates + CTP + H+ → CDP-1,2-diglyceride + diphosphate | cytosol | 2.7.7.41 | g2464 | -
poly-beta-1,6-N-acetyl-D-glucosamine N-deacetylase | CPD0-1192 + H2O → acetate + partially deacetylated poly-beta-1,6-N-acetyl-D-glucosamine | cytosol | - | g3866 | -
acetate:cation symporter | Acetate [extracellular space] + Na+ [extracellular space] ⇌ acetate [cytosol] + Na+ [cytosol] | several | - | g1123 | -
FMN dependent NADH-azoreductase | methyl red + 2 NADH + 2 H+ → anthranilate + N,N-dimethyl-1,4-phenylenediamine + 2 NAD+ | cytosol | 1.7.1.17 | g0727 | -
L-2-hydroxyglutarate oxidase | (S)-2-hydroxyglutarate + oxygen → 2-oxoglutarate + hydrogen peroxide | cytosol | - | g0224 | -
L-proline trans-4-hydroxylase | 2-oxoglutarate + oxygen + L-proline → trans-4-hydroxy-L-proline + CO2 + succinate | cytosol | 1.14.11.57 | g1253 | -
O-succinyl-L-homoserine sulfhydrylase | hydrogen sulfide + O-succinyl-L-homoserine ⇌ L-homocysteine + H+ + succinate | cytosol | 2.5.1.48 | g3643 | -
succinatemdashcitramalate CoA-transferase | (S)-citramalate + succinyl-CoA ⇌ (3S)-citramalyl-CoA + succinate | cytosol | 2.8.3.22 | g1376 | -
L-tartrate:succinate antiporter | Succinate [extracellular space] + Tartrate [extracellular space] ⇌ succinate [cytosol] + L-tartrate [cytosol] | several | - | g0139 or g2911 | -
tartrate dehydrogenase;L-tartrate dehydrogenase | NAD+ + L-tartrate ⇌ 2-hydroxy-3-oxosuccinate + NADH + H+ | cytosol | 1.1.1.93 | g0731 | -
protein-arginine oxygenase | 2-oxoglutarate + 50S-Ribosomal-subunit-protein-L16-Arg + oxygen → (3R)-3-hydroxy-L-arginine residue + CO2 + succinate | cytosol | 1.14.11.47 | g3074 | -
2-oxoglutarate reductase ((S)-2-hydroxyglutarate-forming) | (S)-2-hydroxyglutarate + NAD+ ⇌ 2-oxoglutarate + NADH + H+ | cytosol | 1.1.1.399 | g1732 | -
diguanylate cyclase | 2 GTP → cyclic di-3',5'-guanylate + 2 diphosphate | cytosol | 2.7.7.65 | g0510 or g0922 or g3650 or g0837 or g0526 or g1597 or g2064 or g1526 or g0931 or g1708 or g1397 or g1412 | -
c-di-GMP phosphodiesterase;cyclic di-GMP phosphodiesterase | cyclic di-3',5'-guanylate + H2O → 5'-phosphoguanylyl(3'rarr5')guanosine + H+ | cytosol | 3.1.4.52 | g1810 or g1525 or g1586 or g2079 or g1598 or g2252 or g0188 or g0927 or g0902 or g0798 or g1431 or g1581 or g1595 or g1008 | -
allothreonine acetaldehyde-lyase (glycine-forming) | ALLO-THR → acetaldehyde + glycine | cytosol | - | g2359 or g0652 | -
Ap3A synthetase | ADP + ATP + H+ → bis(5'-adenosyl) triphosphate + diphosphate | cytosol | - | g2419 | -
alanyl aminopeptidase | General-Protein-Substrates + H2O → 2 H+ + 2 C-terminal proteinogenic amino-acid residue | cytosol | - | g0422 | -
lysine 2,3-aminomutase | L-lysine ⇌ (R)-beta-lysine | cytosol | - | g0443 | -
EF-P-lysine lysyltransferase | ATP + (R)-beta-lysine + 3-methylcrotonoyl-CoA-carboxylase-lysine → AMP + EF-P-lysyl-lysine + diphosphate + H+ | cytosol | - | g0441 | -
murein hydrolase | Peptidoglycan-dimer → GlcNAc-1-6-anhydro-MurNAc-pentapeptide + NAcMur-Peptide-NAcGlc-Undecaprenols | cytosol | - | g3773 or g1180 or g0417 or g0691 or g3563 | -
3 methyl-adenine DNA glycosylase | DNA-3-methyladenines + H2O → 3-methyladenine + DNA with removed adenine mismatch leaving an AP site | cytosol | 3.2.2.20 | g1447 | -
FMN phosphatase | FMN + H2O → phosphate + riboflavin | cytosol | 3.1.3.102 | g1803 | -
6-phosphogluconate phosphatase;gluconate 6-phosphate phosphatase;6-phospho D-gluconate phosphatase | D-gluconate 6-phosphate + H2O → D-gluconate + phosphate | cytosol | - | g1974 | -
N-ethylmaleimide reductase | N-ethylmaleimide + NADPH + H+ → N-ethylsuccinimide + NADP+ | cytosol | - | g1475 | -
hydroxyphenylacetyl-CoA thioesterase | 3,4-dihydroxyphenylacetyl-CoA + H2O → CoA + 3,4-dihydroxyphenylacetate + H+ | cytosol | - | g1631 | -
NADH pyrophosphatase | NADH + H2O → AMP + reduced beta-nicotinamide D-ribonucleotide + 2 H+ | cytosol | 3.6.1.22 | g3778 | -
purine nucleoside phosphoramidase | GMP-N-epsilon-(N-alpha-acetyl lysine methyl ester) 5'-phosphoramidate + H2O → N-alpha-acetyl lysine methyl ester + GMP | cytosol | - | g0684 | -
protein-(glutamine-N5) methyltransferase | -Gln- + S-Adenosyl-L-methionine → S-adenosyl-L-homocysteine + H+ + N(5)-methyl-L-glutamine residue | cytosol | 2.1.1.297 | g3165 | -
peptidoglycan DD-endopeptidase MepM;murein DD-endopeptidase;peptidoglycan DD-endopeptidase MepH;meso-diaminopimelic acid-D-alanyl endopeptidase | CPD0-1181 + H2O → CPD0-1182 + CPD0-1183 | cytosol | - | g2864 or g3061 | -
L,D-transpeptidase | CPD0-1182 + CPD0-1183 → CPD0-1185 + D-alanine + H+ | cytosol | - | g2863 | -
D-alanine oxidase | D-alanine + oxygen + H2O → ammonium + hydrogen peroxide + pyruvate | cytosol | 1.4.3.19 | g1293 | -
D-alanyl-D-alanine carboxypeptidase | N-acetyl-muramoyl-(L-alanyl-gamma-D-glutamyl-L-lysyl-D-alanyl-D-alanine) + H2O ⇌ N-acetyl-muramoyl-(L-alanyl-gamma-D-glutamyl-L-lysyl-D-alanine) + D-alanine | cytosol | 3.4.16.4 | g3565 | -
D-alanyl-D-alanine carboxypeptidase | L-alanyl-gamma-D-glutamyl-L-lysyl-D-alanyl-D-alanine + H2O ⇌ L-alanyl-gamma-D-glutamyl-L-lysyl-D-alanine + D-alanine | cytosol | 3.4.16.4 | g2146 | -
D-alanyl-D-alanine carboxypeptidase | Nalpha,Nepsilon-diacetyl-lysyl-D-alanyl-D-alanine + H2O ⇌ Nalpha,Nepsilon-diacetyl-lysyl-D-alanine + D-alanine + H+ | cytosol | 3.4.16.4 | g2146 or g3565 | -
isoaspartyl dipeptidase;isoaspartyl dipeptide hydrolase | CPD-12991 + H2O → Amino-Acids-20 + L-aspartate | cytosol | 3.4.19.5 | g0741 | -
L-aspartate oxidase | fumarate + L-aspartate → 2-iminosuccinate + H+ + succinate | cytosol | - | g3240 | -
transport of L-aspartate;L-aspartate:H+ symporter;aspartate transport | L-Aspartate [extracellular space] + 2 H+ [extracellular space] ⇌ L-aspartate [cytosol] + 2 H+ [cytosol] | several | - | g3218 | -
serine endoprotease | General-Protein-Substrates + H2O → 2 H+ + 2 C-terminal proteinogenic amino-acid residue | cytosol | - | g0380 or g0283 | -
cysteine sulfinate desulfinase | 3-sulfino-L-alanine + H2O → L-alanine + H+ + sulfite | cytosol | - | g3319 | -
uracil-DNA glycosylase | 2'-deoxyuridine in DNA + H2O → DNA with removed adenine mismatch leaving an AP site + uracil | cytosol | 3.2.2.27 | g3670 | -
uracil:H+ symporter;uracil:H+ symporter UraA | H+ [extracellular space] + Uracil [extracellular space] ⇌ H+ [cytosol] + uracil [cytosol] | several | - | g3672 | -
tRNA 2-selenouridine synthase | selenophosphate + a 5-[(methylamino)methyl]-2-thiouridine34 in tRNA → thiophosphate + Mnm5Se2U-containing-tRNAs | cytosol | - | g1273 | -
ADP-ribose pyrophosphatase;ADP-ribose pyrophosphohydrolase;ADP-sugar pyrophosphatase | ADP-D-ribose + H2O → AMP + ribose-5-phosphate + 2 H+ | cytosol | 3.6.1.53, 3.6.1.13 | g0472 | -
protein-glutamine N-methyltransferase | -Gln- + S-Adenosyl-L-methionine → S-adenosyl-L-homocysteine + H+ + N(5)-methyl-L-glutamine residue | cytosol | 2.1.1.298 | g3141 | -
2,4-dienoyl-CoA reductase | NADPH + H+ + trans-Delta2, cis-Delta4-decadienoyl-CoA → NADP+ + (2E)-dec-2-enoyl-CoA | cytosol | 1.3.1.34 | g0723 | -
deoxyribodipyrimidine photolyase | DNA-deoxycytidine-thymidine-dimer + hn → Cytidine-In-Single-Stranded-DNAs + DNA-thymidines | cytosol | 4.1.99.3 | g2086 | -
flavin transferase | FAD + -Thr- → AMP + Protein-flavinated-threonines | cytosol | 2.7.1.180 | g1882 | -
scyllo-inositol dehydrogenase (NADP+) | scyllo-inositol + NADP+ ⇌ scyllo-inosose + NADPH + H+ | cytosol | 1.1.1.371 | g0623 | -
5-methylcytosine deaminase | 5-methylcytosine + H+ + H2O → ammonium + thymine | cytosol | 3.5.4.1 | g1441 | -
5-fluorocytosine deaminase | 5-fluorocytosine + H+ + H2O → ammonium + 5-fluorouracil | cytosol | 3.5.4.1 | g1441 | -
adenosine 3' nucleotidase;adenosine 3'-phosphate phosphohydrolase;3'AMP phosphatase | adenosine 3'-monophosphate + H2O → adenosine + phosphate | cytosol | 3.1.3.6 | g1000 | -
carboxylesterase;carboxylic ester hydrolase | Carboxylic-esters + H2O → Alcohols + Carboxylates + H+ | cytosol | 3.1.1.1 | g2565 | -
cytidine 3' nucleotidase;3'CMP phosphatase;cytidine 3'-phosphate phosphohydrolase | cytidine-3'-monophosphate + H2O → cytidine + phosphate | cytosol | 3.1.3.6 | g1000 | -
carbapenemase;beta-lactamase;PSE-4 beta-lactamase;penicillinase | Beta-Lactams + H2O → CPD-8550 + H+ | cytosol | 3.5.2.6 | g2146 or g3618 | -
hydroperoxylinolenate reductase | 13(S)-HPOTE + NADPH + H+ → 13(S)-HOT + NADP+ + H2O | cytosol | - | g0857 | -
nitrite reductase - NADH dependent | 3 NADH + nitrite + 5 H+ → ammonium + 3 NAD+ + 2 H2O | cytosol | 1.7.1.15 | g2843 | -
allantoin racemase | (S)-(+)-allantoin ⇌ (R)-(-)-allantoin | cytosol | 5.1.99.3 | g1092 | -
acyl-CoA thioesterase;acyl-coA hydrolase (long chain) | ACYL-COA + H2O → CoA + Carboxylates + H+ | cytosol | 3.1.2.20 | g1834 or g1182 | -
serine/threonine protein kinase | ATP + Protein-L-serine-or-L-threonine → ADP + H+ + Protein-Ser-or-Thr-phosphate | cytosol | 2.7.11.21, 2.7.11.22, 2.7.11.13, 2.7.11.1, 2.7.11.17, 2.7.11.12 | g0087 or g0721 | -
acetylpolyamine amidohydrolase | N-acetylputrescine + H2O → acetate + putrescine | cytosol | 3.5.1.62 | g2632 or g3309 | -
2-iminoacetate deaminase | 2-iminoacetate + H+ + H2O → ammonium + glyoxylate | cytosol | - | g1293 | -
NADPHX epimerase | (R)-NADPHX → (S)-NADPHX | cytosol | 5.1.99.6 | g0435 | -
(S)-NADPHX dehydratase | ADP + (S)-NADPHX → AMP + NADPH + H+ + phosphate | cytosol | 4.2.1.136 | g0435 | -
3-(hydroxyamino)phenol mutase | 3-hydroxyaminophenol ⇌ aminohydroquinone | cytosol | 5.4.4.3 | g2169 | -
furfural reductase;NADH-dependent furfural reductase;furfuryl:NAD+oxidoreductase | furfural + NADH + H+ → furfuryl alcohol + NAD+ | cytosol | - | g1067 | -
O6-alkylguanine-DNA-alkyltransferase;O-6-methylguanine-DNA methyltransferase | DNA (CONTAINING 6-O-METHYLGUANINE) + PROT-CYS → DNA-Guanines + Protein-S-methyl-L-cysteine | cytosol | 2.1.1.63 | g3519 | -
UMP phosphatase;5'-nucleotidase;ribonucleoside monophosphate phosphohydrolase;nucleoside 5'-monophosphate phosphatase;5'-ribonucleotidase;pyrimidine nucleotidase | Ribonucleoside-Monophosphates + H2O → phosphate + Ribonucleosides | cytosol | 3.1.3.5 | g2184 or g1000 | -
DNA-AP site lyase | DNA containing an apurinic/apyrimidinic site → 3-terminal-unsaturated-sugars + 5-Phospho-terminated-DNAs + H+ | cytosol | 4.2.99.18 | g0055 or g3906 | -
DNA ligase | 3-Hydroxy-Terminated-DNAs + 5-Phospho-terminated-DNAs + NAD+ → AMP + DNA-N + beta-nicotinamide D-ribonucleotide + H+ | cytosol | 6.5.1.6, 6.5.1.2 | g1984 or g2719 or g1986 | -
lipoyl-protein ligase | Gcv-H + Lipoyl-ACP → Acyl carrier protein + PROTEIN-LIPOYLLYSINE + H+ | cytosol | - | g3567 | -
2-acylglycerophosphoethanolamine acyltransferase | 2-ACYL-GPE + Acyl-[acyl-carrier protein] ⇌ Acyl carrier protein + L-1-PHOSPHATIDYL-ETHANOLAMINE | cytosol | 2.3.1.40 | g2791 | -
acyl-ACP synthetase | Acyl carrier protein + ATP + octanoate → AMP + Octanoyl-ACP + diphosphate | cytosol | 6.2.1.47 | g2791 | -
heptadecanoyl-[acp] elongase/decarboxylase | A(H2) + Heptadecanoyl-ACPs + malonyl-CoA + H+ ⇌ Acyl carrier protein + an oxidized electron carrier + 2 CO2 + CoA + 1-octadecene | cytosol | - | g3138 | -
acyl-ACP synthetase | Acyl carrier protein + ATP + CPD66-39 → AMP + diphosphate + Saturated-Fatty-Acyl-ACPs | cytosol | - | g2791 | -
aldose sugar dehydrogenase | an oxidized electron carrier + Aldoses + H2O → Aldonic-Acids + A(H2) + H+ | cytosol | - | g0957 | -
isopentenyl-adenosine tRNA methylthiolase | 2-methylthio-N-dimethylallyladenosine37 in tRNA + A(H2) + 2 S-Adenosyl-L-methionine + S-sulfanyl-[sulfur acceptor] → S-adenosyl-L-homocysteine + an oxidized electron carrier + 5'-deoxyadenosine + 2-methylsulfanyl-N6-dimethylallyladenosine37 in tRNA + L-methionine + 2 H+ + Unsulfurated-Sulfur-Acceptors | cytosol | 2.8.4.3 | g3151 | -
D-2-hydroxyglutarate dehydrogenase | an oxidized electron carrier + (R)-2-hydroxyglutarate → 2-oxoglutarate + A(H2) | cytosol | 1.1.99.39 | g2637 or g2638 | -
selenate reductase | A(H2) + selenate → an oxidized electron carrier + selenite + H2O | cytosol | 1.97.1.9 | g1419 | -
hydroperoxidase;catalase-peroxidase | A(H2) + hydrogen peroxide → an oxidized electron carrier + 2 H2O | cytosol | 1.11.1.21 | g1535 | -
selenocysteine lyase | A(H2) + L-selenocysteine → an oxidized electron carrier + L-alanine + 2 H+ + selenide | cytosol | 4.4.1.16 | g3319 | -
S-sulfanyl-[cysteine desulfurase]:[acceptor protein cysteine] sulfurtransferase;[cysteine desulfurase]-S-sulfanylcysteine:[acceptor protein]-cysteine sulfurtransferase | C15812 + Unsulfurated-Sulfur-Acceptors ⇌ -Cys- + S-sulfanyl-[sulfur acceptor] | cytosol | - | g2613 | -
cysteine desulfurtrase;cysteine desulfurase;L-cysteine desulfurase | L-cysteine + Unsulfurated-Sulfur-Acceptors → L-alanine + S-sulfanyl-[sulfur acceptor] | cytosol | 2.8.1.7 | g2613 or g3319 | -
phosphatidylglycerol synthase | glycerol + L-1-PHOSPHATIDYL-ETHANOLAMINE → ethanolamine + L-1-PHOSPHATIDYL-GLYCEROL | cytosol | - | g3904 or g1131 | -
lipid kinase | ATP + L-1-PHOSPHATIDYL-GLYCEROL → ADP + 1-(3-sn-phosphatidyl)-sn-glycerol 3-phosphate + H+ | cytosol | - | g0421 | -
phosphoglycerol transferase | L-1-PHOSPHATIDYL-GLYCEROL + MDO-D-Glucoses ⇌ CPD-16400 + 1,2-Diacyl-sn-glycerol + H+ | cytosol | 2.7.8.20 | g1937 | -
phospholipase A1 | L-1-PHOSPHATIDYL-ETHANOLAMINE + H2O → 2-ACYL-GPE + Fatty-Acids + H+ | cytosol | 3.1.1.32 | g3182 | -
2-acyl-lysophospholipase;2-acyl lysophospholipase | 2-ACYL-GPE + H2O → Carboxylates + sn-glycero-3-phosphoethanolamine + H+ | cytosol | - | g3182 | -
phospholipase A2 | L-1-PHOSPHATIDYL-ETHANOLAMINE + H2O → 2-LYSOPHOSPHATIDYLETHANOLAMINES + Fatty-Acids + H+ | cytosol | 3.1.1.4 | g3182 | -
1-acyl-lysophospholipase;1-acyl lysophospholipase | 2-LYSOPHOSPHATIDYLETHANOLAMINES + H2O → Carboxylates + sn-glycero-3-phosphoethanolamine + H+ | cytosol | 3.1.1.5 | g3182 | -
apolipoprotein N-acyltransferase | Diacylglycerol-Prolipoproteins + L-1-PHOSPHATIDYL-ETHANOLAMINE → 2-ACYL-GPE + H+ + N-acyl-(S-1,2-diacyl-sn-glyceryl)-L-cysteine residue | cytosol | 2.3.1.269 | g3147 | -
methionine aminopeptidase | Protein-With-N-Terminal-Met + H2O → L-methionine + N-Terminal amino acid | cytosol | 3.4.11.18 | g2458 | -
putidaredoxin-NAD+ reductase | NADH + 2 Oxidized-Putidaredoxins → NAD+ + H+ + 2 Reduced-Putidaredoxins | cytosol | 1.18.1.5 | g1848 | -
peptide deformylase | (2S)-2-(formylamino)-4-(methylthio)butanoyl + H2O → formate + (2S)-2-ammonio-4-(methylsulfanyl)butanoyl | cytosol | 3.5.1.88 | g2576 | -
N-carbamoyl-L-amino-acid hydrolase | N-Carbamoyl-L-Amino-Acids + 2 H+ + H2O → ammonium + CO2 + L-Amino-Acids | cytosol | 3.5.1.87 | g1458 or g1479 | -
perakine reductase | perakine + NADPH + H+ → raucaffrinoline + NADP+ | cytosol | 1.1.1.317 | g3833 | -
N-acetylmuramoyl-L-alanine amidase;N-acetylmuramyl-L-alanine amidase | Peptidoglycans + H2O → ditrans,octacis-undecaprenyldiphospho-N-acetyl-(N-acetylglucosaminyl)muramate + CPD-17583 | cytosol | 3.5.1.28, 3.4.24.32 | g0433 | -
N-ethylglycine oxidase | N-ethylglycine + oxygen + H+ + H2O → ethylamine + glyoxylate + hydrogen peroxide | cytosol | 1.4.3.19 | g1293 | -
sarcosine oxidase | oxygen + sarcosine + H2O → glyoxylate + hydrogen peroxide + methylamine | cytosol | 1.4.3.19 | g1293 | -
phthiodiolenone synthase | 2 (S)-methylmalonyl-CoA + Long-Chain-Acyl-ACPs + 3 malonyl-CoA + 5 NADPH + 10 H+ → 5 CO2 + 5 CoA + Carboxyphthiodiolenone-PpsAE + 5 NADP+ + 2 H2O | cytosol | - | g0532 | -
muramoylpentapeptide carboxypeptidase;muramoyl pentapeptide carboxypeptidase | UDP-N-acetyl-alpha-D-muramoyl-L-alanyl-gamma-D-glutamyl-meso-2,6-diaminopimeloyl-D-alanyl-D-alanine + H2O → D-alanine + UDP-N-acetylmuramoyl-L-alanyl-gamma-D-glutamyl-meso-2,6-diaminopimeloyl-D-alanine | cytosol | 3.4.17.8, 3.4.16.4 | g2146 or g3565 | -
Xaa-Pro dipeptidase | Dipeptides-With-Proline-Carboxy + H2O → Amino-Acids-20 + L-proline | cytosol | 3.4.13.9 | g3543 | -
proline:Na+ symporter | Na+ [extracellular space] + L-Proline [extracellular space] ⇌ Na+ [cytosol] + L-proline [cytosol] | several | - | g3330 or g3328 | -
alanyl aminopeptidase | Peptide-with-N-terminal-Alanine + H2O → L-alanine + N-Terminal amino acid | cytosol | 3.4.11.14, 3.4.11.2 | g0422 | -
DNA-formamidopyrimidine glycosylase | DNA-containing-diamino-hydro-formamidops + H2O → 2,6-diamino-4-hydroxy-5-(N-methyl)formamidopyrimidine + DNA with removed adenine mismatch leaving an AP site | cytosol | 3.2.2.23 | g2446 | -
chemotaxis protein methyltransferase | Glu(-) + S-Adenosyl-L-methionine → S-adenosyl-L-homocysteine + L-glutamate O(5)-methyl ester residue | cytosol | 2.1.1.80 | g2051 or g1409 | -
C31-phthiodiolenone synthase | Arachidoyl-ACPs + 2 (S)-methylmalonyl-CoA + 3 malonyl-CoA + 5 NADPH + 10 H+ → C32-carboxyphthiodiolenone-PpsAE + 5 CO2 + 5 CoA + 5 NADP+ + 2 H2O | cytosol | - | g0532 | -
methylphosphotriester-DNA-protein-cysteine S methyltransferase | a DNA containing Sp methyl phosphotriester + PROT-CYS → a DNA without Sp methyl phosphotriester + H+ + Protein-S-methyl-L-cysteine | cytosol | - | g3519 | -
flavodoxin-NADP+ oxidoreductase;flavodoxin-NADP oxidoreductase;flavodoxin-NADP+ reductase | NADP+ + Reduced-flavodoxins ⇌ NADPH + Oxidized-flavodoxins + H+ | cytosol | 1.19.1.1 | g1761 | -
3'-nucleotidase;nucleoside 3'-monophosphate phosphatase | 3-Phosphomonucleotides + H2O → phosphate + Ribonucleosides | cytosol | 3.1.3.6 | g1000 | -
cytochrome c peroxidase | 2 A-REDUCED-TORY-PROTEIN + hydrogen peroxide + 2 H+ → 2 Cytochromes-C-Oxidized + 2 H2O | cytosol | 1.11.1.5 | g3711 | -
tRNA pseudouridine13 synthase | a tRNA uridine13 → a pseudouridine13 in tRNA | cytosol | 5.4.99.27 | g1001 | -
tRNA pseudouridine65 synthase | a tRNA uridine65 → a pseudouridine65 in tRNA | cytosol | 5.4.99.26 | g2546 | -
tRNA pseudouridine55 synthase | a tRNA uridine55 → a pseudouridine55 in tRNA | cytosol | 5.4.99.25 | g2295 | -
23S rRNA pseudouridine955/2504/2580 synthase | 23S-rRNA-uridine955-2504-2580 → 23S-rRNA-pseudouridine955-2504-2580 | cytosol | 5.4.99.24 | g0329 | -
23S rRNA pseudouridine1911/1915/1917 synthase | 23S-rRNA-uridine1911-1915-1917 → 23S-rRNA-pseudouridine1911-1915-1917 | cytosol | 5.4.99.23 | g1287 | -
23S rRNA pseudouridine2605 synthase | 23S-rRNA-uridine2605 → 23S-rRNA-pseudouridine2605 | cytosol | 5.4.99.22 | g1174 | -
23S rRNA pseudouridine2604 synthase | 23S-rRNA-uridine2604 → 23S-rRNA-pseudouridine2604 | cytosol | 5.4.99.21 | g0268 | -
23S rRNA pseudouridine2457 synthase | 23S-rRNA-uridine2457 → 23S-rRNA-pseudouridine2457 | cytosol | 5.4.99.20 | g3079 | -
16S rRNA pseudouridine516 synthase | 16S-rRNA-uridine516 → 16S-rRNA-pseudouridine516 | cytosol | 5.4.99.19 | g3768 | -
N-acetyl-D-galactosamine 1-kinase | ATP + N-acetyl-D-galactosamine → ADP + N-acetyl-alpha-D-galactosamine 1-phosphate + H+ | cytosol | 2.7.1.162, 2.7.1.157 | g0990 | -
barley leucine aminopeptidase;neutral leucine aminopeptidase;acidic-leucine aminopeptidase;cytosolic leucyl aminopeptidase;acidic leucine aminopeptidase | Protein-With-N-Terminal-X-Pro + H2O → Amino-Acids-20 + H+ + Protein-With-N-Terminal-Pro | cytosol | 3.4.11.9, 3.4.11.1 | g2531 | -
ornithine succinyltransferase | L-ornithine + succinyl-CoA → CoA + N2-succinyl-L-ornithine + H+ | cytosol | 2.3.1.109 | g0850 | -
O4-methylthymine-DNA methyltransferase;O-4-methylthymine-DNA methyltransferase | CPD-19186 + PROT-CYS → Protein-S-methyl-L-cysteine + a thymine in DNA | cytosol | 2.1.1.63 | g3519 | -
ferredoxinmdashNADP+ reductase;ferredoxin-NADP+ reductase;ferredoxin-NADP+ oxidoreductase | NADP+ + H+ + 2 Reduced-ferredoxins ⇌ NADPH + 2 Oxidized-ferredoxins | cytosol | 1.18.1.2 | g1761 | -
phenylalanyl-tRNAmdashprotein transferase | Charged-PHE-tRNAs + (2S)-2,6-diammoniohexanoyl → L-phenylalanyl-L-lysyl-Protein + PHE-tRNAs + H+ | cytosol | 2.3.2.6 | g3085 | -
tRNA Um32 methyltransferase | S-Adenosyl-L-methionine + Uridine32-in-tRNA → 2'-O-methyluridine-containing rRNA + S-adenosyl-L-homocysteine + H+ | cytosol | 2.1.1.200 | g0100 or g2616 | -
tRNA (cytidine-2'-O)-ribose methyltransferase | Cytidine-34-tRNAs + S-Adenosyl-L-methionine → 2-O-Methylcytidine-34-tRNAs + S-adenosyl-L-homocysteine + H+ | cytosol | 2.1.1.207 | g1873 | -
peptidyl-tRNA hydrolase | N-Substituted-Aminoacyl-tRNA + H2O → N-Substituted-Amino-Acids + H+ + an uncharged tRNA | cytosol | 3.1.1.29 | g3156 or g0811 | -
tRNA (guanine37-N1)-methyltransferase;tRNA m1G37 methyltransferase | Guanine37-in-tRNA + S-Adenosyl-L-methionine → S-adenosyl-L-homocysteine + H+ + an N1-methylguanine37 in tRNA | cytosol | 2.1.1.228 | g2401 | -
tRNA pseudouridine38-40 synthase | a tRNA uridine38-40 → a pseudouridine38-40 in tRNA | cytosol | 5.4.99.12 | g3634 | -
tRNA-dihydrouridine synthase;tRNA-dihydrouridine16 synthase | NADPH + H+ + a tRNA containing uridine → NADP+ + a tRNA containing 5,6-dihydrouridine | cytosol | - | g2702 or g0081 or g3019 | -
Protein-L-isoaspartate(D-aspartate) O-methyltransferase;L-isoaspartate protein carboxylmethyltransferase | PROTEIN-L-BETA-ISOASPARTATES + S-Adenosyl-L-methionine → S-adenosyl-L-homocysteine + PROTEIN-L-BETA-ISOSPARTATE-METHYL-ESTERS | cytosol | 2.1.1.77 | g0999 | -
tRNA (5-carboxymethylaminomethyluridine)-ribose methyltransferase | 5-carbo-me-ami-me-ur-34-tRNALeu + S-Adenosyl-L-methionine → 5-CarboxyMeAmMe-2-O-MeU34-tRNALeu + S-adenosyl-L-homocysteine + H+ | cytosol | 2.1.1.207 | g1873 | -
D-aminoacyl-tRNA deacylase | D-aminoacyl-tRNAs + H2O → D-Amino-Acids + H+ + an uncharged tRNA | cytosol | 3.1.1.96 | g1792 | -
tRNAMet cytidine acetyltransferase | acetyl-CoA + ATP + 16S rRNA cytosine + H2O → ADP + CoA + Elongator-tRNAMet-acetylcytidine + H+ + phosphate | cytosol | 2.3.1.193 | g1241 | -
tRNA cytosine32 2-sulfurtransferase | ATP + 16S rRNA cytosine + C15812 + H+ + 2 Reduced-ferredoxins → 2-Thiocytosine-32-In-tRNAs + AMP + -Cys- + 2 Oxidized-ferredoxins + diphosphate | cytosol | - | g1119 | -
precorrin-6B (C5,15) methyltransferase | precorrin-6B + 2 S-Adenosyl-L-methionine → 2 S-adenosyl-L-homocysteine + CO2 + precorrin-8x + H+ | cytosol | 2.1.1.132 | g3465 | -
tRNA m7G46 methyltransferase | Guanine46-in-tRNA + S-Adenosyl-L-methionine → S-adenosyl-L-homocysteine + an N7-methylguanine46 in tRNA | cytosol | 2.1.1.33 | g1775 | -
phenylalanyl-tRNAmdashprotein transferase | Charged-PHE-tRNAs + (2S)-5-{[amino(iminio)methyl]amino}-2-ammoniopentanoyl → L-phenylalanyl-L-arginyl-Protein + PHE-tRNAs + H+ | cytosol | 2.3.2.6 | g3085 | -
tRNA Cm32 methyltransferase | Cytidine-32-tRNAs + S-Adenosyl-L-methionine → 2-O-Methylcytidine-32-tRNAs + S-adenosyl-L-homocysteine + H+ | cytosol | 2.1.1.200, 2.1.1.205 | g0100 or g2616 | -
tRNAIle-lysidine synthetase | ATP + 16S rRNA cytosine + L-lysine → AMP + Lysidine-tRNA-Ile2 + diphosphate + 2 H+ | cytosol | 6.3.4.19 | g2477 | -
murein transpeptidase;peptidoglycan DD transpeptidase | 2 a peptidoglycan dimer (meso-diaminopimelate containing) → a peptidoglycan with D,D cross-links (meso-diaminopimelate containing) + D-alanine | cytosol | 3.4.16.4 | g0361 or g3561 | -
tRNA(m5U54)methyltransferase | S-Adenosyl-L-methionine + 16S rRNA uracil → S-adenosyl-L-homocysteine + H+ + a 5-methyluracil54 in tRNA | cytosol | 2.1.1.35 | g3091 | -
S-2-haloacid dehalogenase | S-2-Haloacids + H2O → (R)-2-Hydroxyacid + Halide + H+ | cytosol | 3.8.1.10, 3.8.1.2 | g1039 | -
tRNA adenosine34 deaminase | H+ + H2O + [tRNAArg2]-adenosine34 → ammonium + Hypoxanthine-37-In-tRNA-Alanines | cytosol | - | g1181 | -
16S rRNA m2G966 methyltransferase | 16S-rRNA-guanine-966 + S-Adenosyl-L-methionine → 16S-rRNA-N2-methylguanine966 + S-adenosyl-L-homocysteine + H+ | cytosol | 2.1.1.171 | g2433 | -
16S rRNA 2'-O-ribose C1402 methyltransferase | 16S rRNA cytosine + S-Adenosyl-L-methionine → 16S-rRNA-2-O-methylcytidine1402 + S-adenosyl-L-homocysteine + H+ | cytosol | 2.1.1.198 | g0364 | -
23S rRNA 2'-O-ribose C2498 methyltransferase | 23S-rRNA-cytidine-2498 + S-Adenosyl-L-methionine → 23S-rRNA-2-O-methylcytidine2498 + S-adenosyl-L-homocysteine + H+ | cytosol | 2.1.1.186 | g3286 | -
tRNA m2A37 methyltransferase | 2 Reduced-2Fe-2S-Ferredoxins + 2 S-Adenosyl-L-methionine + 16S -rRNA adenine → S-adenosyl-L-homocysteine + 5'-deoxyadenosine + L-methionine + 2 Oxidized-2Fe-2S-Ferredoxins + 2-O-methyladenosine1067 in 23S rRNA | cytosol | - | g2610 | -
endo-poly-beta-1,6-D-glucosamine hydrolase | a partially deacetylated poly-beta-1,6-N-acetyl-D-glucosamine I + H2O → a partially deacetylated poly-beta-1,6-N-acetyl-D-glucosamine (fragment 1) + a partially deacetylated poly-beta-1,6-N-acetyl-D-glucosamine (fragment 2) | cytosol | - | g3866 | -
16S rRNA m62A1518,m62A1519 dimethyltransferase | 16S-rRNA-adenine1518-adenine1519 + 4 S-Adenosyl-L-methionine → 16S-rRNA-N6-dimethyladenine1518-1519 + 4 S-adenosyl-L-homocysteine + 4 H+ | cytosol | 2.1.1.182 | g0986 | -
16S rRNA m2G1207 methyltransferase | 16S rRNA guanine + S-Adenosyl-L-methionine → 16S-rRNA-N2-methylguanine1207 + S-adenosyl-L-homocysteine + H+ | cytosol | 2.1.1.172 | g0478 | -
RNA pyrophosphohydrolase | H2O + (5')ppp-mRNA → diphosphate + H+ + a 5'-phospho-[mRNA] | cytosol | - | g0606 | -
16S rRNA m4C1402 methyltransferase | 16S rRNA cytosine + S-Adenosyl-L-methionine → 16S-rRNA-N4-methylcytidine1402 + S-adenosyl-L-homocysteine + H+ | cytosol | 2.1.1.199 | g0363 | -
16S rRNA m5C967 methyltransferase | 16S-rRNA-cytosine967 + S-Adenosyl-L-methionine → 16S-rRNA-5-O-methylcytosine967 + S-adenosyl-L-homocysteine + H+ | cytosol | 2.1.1.176 | g2574 | -
RNA phosphohydrolase | H2O + a 5' diphospho-[mRNA] → H+ + phosphate + a 5'-phospho-[mRNA] | cytosol | - | g0606 | -
23S rRNA m2A2503 methyltransferase | 23S-rRNA-adenine-2503 + 2 Reduced-2Fe-2S-Ferredoxins + 2 S-Adenosyl-L-methionine → 23S-rRNA-2-methyladenine2503 + S-adenosyl-L-homocysteine + 5'-deoxyadenosine + L-methionine + 2 Oxidized-2Fe-2S-Ferredoxins | cytosol | 2.1.1.192 | g2610 | -
23S rRNA m5U1939 methyltransferase | 23S-rRNA-uracil-1939 + S-Adenosyl-L-methionine → 23S-rRNA 5-methyluridine + S-adenosyl-L-homocysteine + H+ | cytosol | 2.1.1.190 | g0273 | -
16S rRNA m7G527 methyltransferase | 16S-rRNA-guanine-527 + S-Adenosyl-L-methionine → 16S-rRNA-N7-methylguanine527 + S-adenosyl-L-homocysteine | cytosol | 2.1.1.170 | g1897 | -
16S rRNA m3U1498 methyltransferase | 16S rRNA uracil + S-Adenosyl-L-methionine → 16S rRNA containing N3-methylated uridine + S-adenosyl-L-homocysteine + H+ | cytosol | 2.1.1.193 | g1962 | -
dihydropyrimidinase;hydantoin amidohydrolase | hydantoin + H2O ⇌ N-carbamoylglycine + H+ | cytosol | 3.5.2.2 | g1435 | -
23S rRNA m1G745 methyltransferase | 23S-rRNA-guanine-745 + S-Adenosyl-L-methionine → 23S-rRNA-N1-methylguanine745 + S-adenosyl-L-homocysteine + H+ | cytosol | 2.1.1.187 | g2793 | -
16S rRNA (cytidine1409-2'-O)-methyltransferase | 16S-rRNA-cytidine1409 + S-Adenosyl-L-methionine → 16S-rRNA-2-O-methylcytidine1409 + S-adenosyl-L-homocysteine + H+ | cytosol | 2.1.1.227 | g3184 | -
23S rRNA 2'-O-ribose U2552 methyltransferase | 23S-rRNA-uridine-2552 + S-Adenosyl-L-methionine → 23S-rRNA-2-O-methyluridine2552 + S-adenosyl-L-homocysteine + H+ | cytosol | 2.1.1.166 | g2286 | -
23S rRNA m3Psi1915 methyltransferase | 23S-rRNA-pseudouridine1915 + S-Adenosyl-L-methionine → 23S-rRNA-N3-methylpseudouridine1915 + S-adenosyl-L-homocysteine + H+ | cytosol | 2.1.1.177 | g3560 | -
23S rRNA 2'-O-ribose G2251 methyltransferase | 23S-rRNA-guanine-2551 + S-Adenosyl-L-methionine → 2-O-methylguanosine2251 in 23S rRNA + S-adenosyl-L-homocysteine + H+ | cytosol | 2.1.1.185 | g0714 | -
23S rRNA m5C1962 methyltransferase | 23S-rRNA-cytosine-1962 + S-Adenosyl-L-methionine → 23S-rRNA-5-methylcytosine1962 + S-adenosyl-L-homocysteine + H+ | cytosol | 2.1.1.191 | g2447 | -
23S rRNA m2G2445 methyltransferase | 23S-rRNA-guanine-2445 + S-Adenosyl-L-methionine → 23S-RRNA-N2-METHYLGUANINE2445 + S-adenosyl-L-homocysteine + H+ | cytosol | 2.1.1.173 | g3096 or g3095 | -
23S rRNA (cytidine1920-2'-O)-methyltransferase | 23S-rRNA-cytidine-1920 + S-Adenosyl-L-methionine → 23S-rRNA-2-O-methylcytidine1920 + S-adenosyl-L-homocysteine + H+ | cytosol | 2.1.1.226 | g3184 | -
23S rRNA m6A1618 methyltransferase | 23S-rRNA-adenine-1618 + S-Adenosyl-L-methionine → 23S-rRNA-N6-m-adenine1618 + S-adenosyl-L-homocysteine + H+ | cytosol | 2.1.1.181 | g3484 | -
dihydroorotate dehydrogenase | (S)-dihydroorotate + UQ → orotate + UQH2 | cytosol | 1.3.5.2 | g3093 | -
cob(I)yrinic acid a,c-diamide adenosyltransferase;cobinamide adenosyltransferase | 2 ATP + 2 cob(II)yrinate a,c-diamide + Reduced-Flavoproteins → 2 adenosyl-cob(III)yrinate a,c-diamide + Oxidized-Flavoproteins + 2 triphosphate + 2 H+ | cytosol | 2.5.1.17 | g3456 or g0424 | -